AGORA2 Escherichia coli KTE15: O-glycan degradation
Organism: Escherichia coli KTE15
5 reactions and 2 genes.

reaction | equation | compartment | EC | gene rule | PMID
GD1BS: GD1b synthase | CMP-N-acetyl-beta-neuraminate(2-) + ganglioside GM1 <=> CMP + GD1b + H+ | cytosol | - | WCU_RS23220 | -
GD2S: GD2 synthase | N-Acetyl-D-galactosaminyl-1,4-beta-N-acetylneuraminyl-2,3-alpha-D- galactosyl-1,4-beta-D-glucosylceramide + CMP-N-acetyl-beta-neuraminate(2-) <=> CMP + GD2 + H+ | cytosol | - | WCU_RS23220 | -
GQ1S: GQ1 synthase | CMP-N-acetyl-beta-neuraminate(2-) + GT1a <=> CMP + GQ1 + H+ | cytosol | - | WCU_RS23220 | -
GT1BS: GT1b synthase | CMP-N-acetyl-beta-neuraminate(2-) + N-acetylneuraminosyl-D-galactosyl-N-acetyl-D-galactosaminyl-(N-acetylneuraminosyl)-D-galactosyl-D-glucosylceramide dianion <=> CMP + GT1b + H+ | cytosol | - | WCU_RS23220 | -
NEU23: Sialidase, Cytosol (Neu2) | GT1b + H2O => N-acetylneuraminate + GD1b | cytosol | - | WP_000871488.1 | -